Pentose phosphate pathway in Campylobacter concisus 2 (metagenomic species pangenome msp_0844c)
Subsystem of Gut microbiome atlas model msp_0844c, a genome-scale metabolic model of Campylobacter concisus 2 (metagenomic species pangenome msp_0844c). It holds 6 reactions.
The model file names no subsystems; reactions are grouped by the subsystem or pathway that their identifiers have in BiGG, VMH, KEGG or MetaCyc, so a group may be only a fragment of its pathway.

- Ribose 1-phosphate <-> ribose-5-phosphate in the cytosol. D-Ribose 1,5-phosphomutase (EC 5.4.2.2, 5.4.2.7), no gene assigned.
- ATP + ribose-5-phosphate -> AMP + PRPP in the cytosol. ATP:D-ribose-5-phosphate pyrophosphotransferase (EC 2.7.6.1), no gene assigned.
- ribose-5-phosphate <-> D-Ribulose5-phosphate in the cytosol. D-Ribose-5-phosphate ketol-isomerase (EC 5.3.1.6), no gene assigned.
- Glyceraldehyde3-phosphate + Sedoheptulose7-phosphate -> ribose-5-phosphate + D-Xylulose5-phosphate in the cytosol. Sedoheptulose-7-phosphate:D-glyceraldehyde-3-phosphate (EC 2.2.1.1), no gene assigned.
- Glyceraldehyde3-phosphate + Sedoheptulose7-phosphate <-> D-fructose-6-phosphate + D-Erythrose4-phosphate in the cytosol. Sedoheptulose-7-phosphate:D-glyceraldehyde-3-phosphate (EC 2.2.1.2), no gene assigned.
- ATP + Glycerate -> ADP + 2-Phospho-D-glycerate in the cytosol. glycerate kinase (EC 2.7.1.31), no gene assigned.